Model Exported from COBRA Toolbox (arendma/COMMIT): Methionine metabolism
Organism: Chlamydomonas reinhardtii
28 reactions and 25 genes.

1. adenosylhomocysteinase
   S-Adenosyl-L-homocysteine + H2O <-> Adenosine + L-Homocysteine  (cytosol)
   Genes: Cre03.g204250.t1.2

2. adenosylhomocysteinase, mitochondria, EC 3.3.1.1
   S-Adenosyl-L-homocysteine + H2O <-> Adenosine + L-Homocysteine  (mitochondria)
   Genes: Cre03.g204250.t1.2

3. 5-methyltetrahydropteroyltriglutamate---homocysteine S-methyltransferase, EC 2.1.1.14
   H+ + L-Homocysteine + 5-Methyltetrahydropteroyltri-L-glutamate -> Tetrahydropteroyltri-L-glutamate + L-Methionine  (mitochondria)
   Genes: Cre03.g180750.t1.2

4. methionine adenosyltransferase, mitochondria, EC 2.5.1.6
   ATP + H2O + L-Methionine -> S-Adenosyl-L-methionine + H+ + Phosphate + Diphosphate  (mitochondria)
   Genes: Cre06.g250200.t1.2

5. O-acetyl-L-homoserine acetate-lyase, EC 2.5.1.49
   O-Acetyl-L-homoserine + Reduced thioredoxin + Thiosulfate -> Acetate + H+ + L-Homocysteine + HSO3- + Oxidized thioredoxin  (chloroplast)
   Genes: (Cre03.g144627.t1.1 and Cre10.g446100.t1.2) or (Cre03.g144627.t1.1 and Cre05.g243050.t1.2) or (Cre03.g144627.t1.1 and Cre01.g066552.t1.1)

6. O-acetyl-L-homoserine:hydrogen sulfide S-(3-amino-3-carboxypropyl)transferase, EC 2.5.1.49
   O-Acetyl-L-homoserine + Hydrogen sulfide -> Acetate + L-Homocysteine  (chloroplast)
   Genes: Cre03.g144627.t1.1

7. O-Acetyl-L-homoserine succinate-lyase, EC 2.5.1.48
   O-Acetyl-L-homoserine + L-Cysteine -> Acetate + L-Cystathionine + H+  (chloroplast)
   Genes: Cre03.g144627.t1.1

8. cystathionine beta-lyase, EC 4.4.1.8
   L-Cystathionine + H2O -> L-Homocysteine + Ammonium + Pyruvate  (chloroplast)
   Genes: Cre16.g669550.t1.2

9. cystathione synthase, EC 4.2.1.22
   L-Cysteine + O-Phospho-L-homoserine -> L-Cystathionine + Phosphate  (chloroplast)
   Genes: Cre03.g144627.t1.1

10. DNA (cytosine-5-)-methyltransferase, EC 2.1.1.37
   S-Adenosyl-L-methionine + DNA cytosine -> S-Adenosyl-L-homocysteine + DNA 5-methylcytosine + H+  (nucleus)
   Genes: Cre10.g461750.t1.1 or Cre12.g484600.t1.2

11. S-adenosylmethioninamine:putrescine 3-aminopropyltransferase, mitochondria, EC 2.5.1.16
   S-Adenosylmethioninamine + Putrescine -> 5-Methylthioadenosine + H+ + Spermidine  (mitochondria)
   Genes: Cre12.g558450.t1.2

12. S-Methyl-5-thio-D-ribulose-1-phosphate hydro-lyase
   5-Methylthio-5-deoxy-D-ribulose 1-phosphate <-> 2,3-diketo-5-methylthio-1-phosphopentane + H2O  (cytosol)

13. acireductone synthase, EC 3.1.3.77, 5.3.2.5
   2,3-diketo-5-methylthio-1-phosphopentane -> 2-Hydroxy-3-keto-5-methylthiopentenyl-1-phosphate + H+  (cytosol)
   Genes: Cre01.g016528.t1.1

14. acireductone synthase, phosphate forming
   2-Hydroxy-3-keto-5-methylthiopentenyl-1-phosphate + H2O -> 1,2-Dihydroxy-5-(methylthio)pent-1-en-3-one + Phosphate  (cytosol)
   Genes: Cre01.g016528.t1.1

15. acireductone dioxygenase, EC 1.13.11.54
   1,2-Dihydroxy-5-(methylthio)pent-1-en-3-one + O2 -> 2-Keto-4-methylthiobutyric acid + Formate + H+  (cytosol)
   Genes: Cre12.g542850.t1.2

16. methionine-oxoglutarate transaminase
   2-Keto-4-methylthiobutyric acid + L-Glutamate -> 2-Oxoglutarate + L-Methionine  (cytosol)

17. methionine adenosyltransferase
   ATP + H2O + L-Methionine -> S-Adenosyl-L-methionine + Phosphate + Diphosphate  (cytosol)
   Genes: Cre06.g250200.t1.2

18. 1-aminocyclopropane-1-carboxylate synthase, EC 4.4.1.14
   S-Adenosyl-L-methionine -> 1-Aminocyclopropane-1-carboxylate + 5-Methylthioadenosine + H+  (cytosol)
   Genes: Cre06.g306400.t1.2

19. S-methyl-5'-thioadenosine phosphorylase
   5-Methylthioadenosine + Phosphate -> 5-Methylthio-5-deoxy-D-ribose 1-phosphate + Adenine  (cytosol)
   Genes: Cre08.g363300.t1.2

20. S-methyl-5-thioribose-1-phosphate isomerase
   5-Methylthio-5-deoxy-D-ribose 1-phosphate -> 5-Methylthio-5-deoxy-D-ribulose 1-phosphate  (cytosol)
   Genes: Cre16.g687518.t1.1 or Cre16.g673550.t1.1

21. methylthioadenosine nucleosidase - adenosylhomocysteine nucleosidase, EC 3.2.2.16, 3.2.2.9
   5-Methylthioadenosine + H2O -> 5-Methylthio-D-ribose + Adenine  (cytosol)
   Genes: Cre03.g162550.t1.1

22. S-methyl-5-thioribose kinase
   5-Methylthio-D-ribose + ATP -> 5-Methylthio-5-deoxy-D-ribose 1-phosphate + ADP + H+  (cytosol)
   Genes: Cre16.g673550.t1.1

23. S-adenosyl-L-methionine carboxy-lyase
   S-Adenosyl-L-methionine + H+ -> S-Adenosylmethioninamine + CO2  (cytosol)
   Genes: Cre03.g205900.t1.2

24. S-adenosylmethioninamine:putrescine 3-aminopropyltransferase
   S-Adenosylmethioninamine + Putrescine -> 5-Methylthioadenosine + H+ + Spermidine  (cytosol)
   Genes: Cre12.g558450.t1.2

25. methionine---tRNA ligase
   ATP + L-Methionine + tRNA(Met) -> AMP + H+ + L-Methionyl-tRNA (Met) + Diphosphate  (cytosol)
   Genes: Cre12.g487100.t1.2 or Cre02.g087950.t1.2

26. methionyl-tRNA formyltransferase
   10-Formyltetrahydrofolate + L-Methionyl-tRNA (Met) -> N-Formylmethionyl-tRNA + H+ + 5,6,7,8-Tetrahydrofolate  (cytosol)
   Genes: Cre12.g560550.t1.1 or Cre09.g392729.t1.1

27. Methionine-tRNA aminoacylhydrolase
   H2O + L-Methionyl-tRNA (Met) -> L-Methionine + tRNA(Met)  (cytosol)
   Genes: Cre17.g747297.t1.1 or Cre02.g076600.t1.2

28. acireductone dioxygenase, CO forming
   1,2-Dihydroxy-5-(methylthio)pent-1-en-3-one + O2 -> 3-(Methylthio)propionic acid + Carbon monoxide + Formate + H+  (cytosol)
   Genes: Cre12.g542850.t1.2

Genes: Cre03.g204250.t1.2, Cre12.g542850.t1.2, Cre06.g306400.t1.2, Cre01.g016528.t1.1, Cre03.g144627.t1.1, Cre10.g446100.t1.2, Cre05.g243050.t1.2, Cre01.g066552.t1.1, Cre16.g669550.t1.2, Cre10.g461750.t1.1, Cre12.g484600.t1.2, Cre08.g363300.t1.2, Cre16.g673550.t1.1, Cre16.g687518.t1.1, Cre06.g250200.t1.2, Cre12.g560550.t1.1, Cre09.g392729.t1.1, Cre12.g487100.t1.2, Cre02.g087950.t1.2, Cre03.g180750.t1.2, Cre17.g747297.t1.1, Cre02.g076600.t1.2, Cre03.g205900.t1.2, Cre12.g558450.t1.2, Cre03.g162550.t1.1